A KEGG organism pathway
Organism: Francisella philomiragia GA01-2794 (Prokaryotes > Bacteria > other Gammaproteobacteria > Francisella) (part 1 of 5)
Projected from a reference pathway through KEGG orthologs, so not all of it need apply to this organism.

## Reaction sequence 1
1. Acetyl-[acyl-carrier protein] + Malonyl-[acyl-carrier protein] <=> Acetoacetyl-[acp]. Acetyl-[acyl-carrier protein] + Malonyl-[acyl-carrier protein] <=> Acetoacetyl-[acp] + CO2 + Acyl-carrier protein (R04355, EC 2.3.1.179, 2.3.1.41). Catalysed by 3-oxoacyl-[acyl-carrier-protein] synthase I: LA55_1794; 3-oxoacyl-[acyl-carrier-protein] synthase II: fabF (LA55_1510), LA55_1791.
2. Acetoacetyl-[acp] <=> (3R)-3-Hydroxybutanoyl-[acyl-carrier protein]. (3R)-3-Hydroxybutanoyl-[acyl-carrier protein] + NADP+ <=> Acetoacetyl-[acp] + NADPH + H+ (R04533, EC 1.1.1.100). Catalysed by 3-oxoacyl-[acyl-carrier protein] reductase: fabG (LA55_1508), LA55_1792.
3. (3R)-3-Hydroxybutanoyl-[acyl-carrier protein] <=> But-2-enoyl-[acyl-carrier protein]. (3R)-3-Hydroxybutanoyl-[acyl-carrier protein] <=> But-2-enoyl-[acyl-carrier protein] + H2O (R04428, EC 4.2.1.59). Catalysed by 3-hydroxyacyl-[acyl-carrier-protein] dehydratase: fabZ (LA55_1712), LA55_1801.
4. But-2-enoyl-[acyl-carrier protein] <=> Butyryl-[acp]. Butyryl-[acp] + NAD+ <=> But-2-enoyl-[acyl-carrier protein] + NADH + H+ (R04429, EC 1.3.1.9). Catalysed by enoyl-[acyl-carrier protein] reductase I: fabI (LA55_1382). Alternatively: Butyryl-[acp] + NADP+ <=> But-2-enoyl-[acyl-carrier protein] + NADPH + H+ (R04430, EC 1.3.1.10). Catalysed by enoyl-[acyl-carrier protein] reductase I: fabI.
5. Butyryl-[acp] + Malonyl-[acyl-carrier protein] <=> 3-Oxohexanoyl-[acp]. Butyryl-[acp] + Malonyl-[acyl-carrier protein] <=> 3-Oxohexanoyl-[acp] + CO2 + Acyl-carrier protein (R04952, EC 2.3.1.179, 2.3.1.41). Catalysed by 3-oxoacyl-[acyl-carrier-protein] synthase I: LA55_1794; 3-oxoacyl-[acyl-carrier-protein] synthase II: fabF, LA55_1791.
6. 3-Oxohexanoyl-[acp] <=> (3R)-3-Hydroxyhexanoyl-[acyl-carrier protein]. (3R)-3-Hydroxyhexanoyl-[acyl-carrier protein] + NADP+ <=> 3-Oxohexanoyl-[acp] + NADPH + H+ (R04953, EC 1.1.1.100). Catalysed by 3-oxoacyl-[acyl-carrier protein] reductase: fabG, LA55_1792.
7. (3R)-3-Hydroxyhexanoyl-[acyl-carrier protein] <=> trans-Hex-2-enoyl-[acp]. (3R)-3-Hydroxyhexanoyl-[acyl-carrier protein] <=> trans-Hex-2-enoyl-[acp] + H2O (R04954, EC 4.2.1.59). Catalysed by 3-hydroxyacyl-[acyl-carrier-protein] dehydratase: fabZ, LA55_1801.
8. trans-Hex-2-enoyl-[acp] <=> Hexanoyl-[acp]. Hexanoyl-[acp] + NAD+ <=> trans-Hex-2-enoyl-[acp] + NADH + H+ (R04955, EC 1.3.1.9). Catalysed by enoyl-[acyl-carrier protein] reductase I: fabI. Alternatively: Hexanoyl-[acp] + NADP+ <=> trans-Hex-2-enoyl-[acp] + NADPH + H+ (R04956, EC 1.3.1.10). Catalysed by enoyl-[acyl-carrier protein] reductase I: fabI.
9. Hexanoyl-[acp] + Malonyl-[acyl-carrier protein] <=> 3-Oxooctanoyl-[acp]. Hexanoyl-[acp] + Malonyl-[acyl-carrier protein] <=> 3-Oxooctanoyl-[acp] + CO2 + Acyl-carrier protein (R04957, EC 2.3.1.179, 2.3.1.41). Catalysed by 3-oxoacyl-[acyl-carrier-protein] synthase I: LA55_1794; 3-oxoacyl-[acyl-carrier-protein] synthase II: fabF, LA55_1791.
10. 3-Oxooctanoyl-[acp] <=> (3R)-3-Hydroxyoctanoyl-[acyl-carrier protein]. (3R)-3-Hydroxyoctanoyl-[acyl-carrier protein] + NADP+ <=> 3-Oxooctanoyl-[acp] + NADPH + H+ (R04536, EC 1.1.1.100). Catalysed by 3-oxoacyl-[acyl-carrier protein] reductase: fabG, LA55_1792.
11. (3R)-3-Hydroxyoctanoyl-[acyl-carrier protein] <=> trans-Oct-2-enoyl-[acp]. (3R)-3-Hydroxyoctanoyl-[acyl-carrier protein] <=> trans-Oct-2-enoyl-[acp] + H2O (R04537, EC 4.2.1.59). Catalysed by 3-hydroxyacyl-[acyl-carrier-protein] dehydratase: fabZ, LA55_1801.
12. trans-Oct-2-enoyl-[acp] <=> Octanoyl-[acp]. Octanoyl-[acp] + NAD+ <=> trans-Oct-2-enoyl-[acp] + NADH + H+ (R04958, EC 1.3.1.9). Catalysed by enoyl-[acyl-carrier protein] reductase I: fabI. Alternatively: Octanoyl-[acp] + NADP+ <=> trans-Oct-2-enoyl-[acp] + NADPH + H+ (R04959, EC 1.3.1.10). Catalysed by enoyl-[acyl-carrier protein] reductase I: fabI.
13. Octanoyl-[acp] + Malonyl-[acyl-carrier protein] <=> 3-Oxodecanoyl-[acp]. Octanoyl-[acp] + Malonyl-[acyl-carrier protein] <=> 3-Oxodecanoyl-[acp] + CO2 + Acyl-carrier protein (R04960, EC 2.3.1.179, 2.3.1.41). Catalysed by 3-oxoacyl-[acyl-carrier-protein] synthase I: LA55_1794; 3-oxoacyl-[acyl-carrier-protein] synthase II: fabF, LA55_1791.
14. 3-Oxodecanoyl-[acp] <=> (3R)-3-Hydroxydecanoyl-[acyl-carrier protein]. (3R)-3-Hydroxydecanoyl-[acyl-carrier protein] + NADP+ <=> 3-Oxodecanoyl-[acp] + NADPH (R04534, EC 1.1.1.100). Catalysed by 3-oxoacyl-[acyl-carrier protein] reductase: fabG, LA55_1792.
15. (3R)-3-Hydroxydecanoyl-[acyl-carrier protein] <=> trans-Dec-2-enoyl-[acp]. (3R)-3-Hydroxydecanoyl-[acyl-carrier protein] <=> trans-Dec-2-enoyl-[acp] + H2O (R04535, EC 4.2.1.59). Catalysed by 3-hydroxyacyl-[acyl-carrier-protein] dehydratase: fabZ, LA55_1801.
16. trans-Dec-2-enoyl-[acp] <=> Decanoyl-[acp]. Decanoyl-[acp] + NAD+ <=> trans-Dec-2-enoyl-[acp] + NADH + H+ (R04961, EC 1.3.1.9). Catalysed by enoyl-[acyl-carrier protein] reductase I: fabI. Alternatively: Decanoyl-[acp] + NADP+ <=> trans-Dec-2-enoyl-[acp] + NADPH + H+ (R04962, EC 1.3.1.10). Catalysed by enoyl-[acyl-carrier protein] reductase I: fabI.
17. Decanoyl-[acp] + Malonyl-[acyl-carrier protein] <=> 3-Oxododecanoyl-[acp]. Decanoyl-[acp] + Malonyl-[acyl-carrier protein] <=> 3-Oxododecanoyl-[acp] + CO2 + Acyl-carrier protein (R04963, EC 2.3.1.179, 2.3.1.41). Catalysed by 3-oxoacyl-[acyl-carrier-protein] synthase I: LA55_1794; 3-oxoacyl-[acyl-carrier-protein] synthase II: fabF, LA55_1791.
18. 3-Oxododecanoyl-[acp] <=> (3R)-3-Hydroxydodecanoyl-[acyl-carrier protein]. (3R)-3-Hydroxydodecanoyl-[acyl-carrier protein] + NADP+ <=> 3-Oxododecanoyl-[acp] + NADPH + H+ (R04964, EC 1.1.1.100). Catalysed by 3-oxoacyl-[acyl-carrier protein] reductase: fabG, LA55_1792.
19. (3R)-3-Hydroxydodecanoyl-[acyl-carrier protein] <=> trans-Dodec-2-enoyl-[acp]. (3R)-3-Hydroxydodecanoyl-[acyl-carrier protein] <=> trans-Dodec-2-enoyl-[acp] + H2O (R04965, EC 4.2.1.59). Catalysed by 3-hydroxyacyl-[acyl-carrier-protein] dehydratase: fabZ, LA55_1801.
20. trans-Dodec-2-enoyl-[acp] <=> Dodecanoyl-[acyl-carrier protein]. Dodecanoyl-[acyl-carrier protein] + NAD+ <=> trans-Dodec-2-enoyl-[acp] + NADH + H+ (R04724, EC 1.3.1.9). Catalysed by enoyl-[acyl-carrier protein] reductase I: fabI. Alternatively: Dodecanoyl-[acyl-carrier protein] + NADP+ <=> trans-Dodec-2-enoyl-[acp] + NADPH + H+ (R04725, EC 1.3.1.10). Catalysed by enoyl-[acyl-carrier protein] reductase I: fabI.
21. Dodecanoyl-[acyl-carrier protein] + Malonyl-[acyl-carrier protein] <=> 3-Oxotetradecanoyl-[acp]. Dodecanoyl-[acyl-carrier protein] + Malonyl-[acyl-carrier protein] <=> 3-Oxotetradecanoyl-[acp] + CO2 + Acyl-carrier protein (R04726, EC 2.3.1.179, 2.3.1.41). Catalysed by 3-oxoacyl-[acyl-carrier-protein] synthase I: LA55_1794; 3-oxoacyl-[acyl-carrier-protein] synthase II: fabF, LA55_1791.
22. 3-Oxotetradecanoyl-[acp] <=> (3R)-3-Hydroxytetradecanoyl-[acyl-carrier protein]. (3R)-3-Hydroxytetradecanoyl-[acyl-carrier protein] + NADP+ <=> 3-Oxotetradecanoyl-[acp] + NADPH + H+ (R04566, EC 1.1.1.100). Catalysed by 3-oxoacyl-[acyl-carrier protein] reductase: fabG, LA55_1792.
23. (3R)-3-Hydroxytetradecanoyl-[acyl-carrier protein] <=> trans-Tetradec-2-enoyl-[acp]. (3R)-3-Hydroxytetradecanoyl-[acyl-carrier protein] <=> trans-Tetradec-2-enoyl-[acp] + H2O (R04568, EC 4.2.1.59). Catalysed by 3-hydroxyacyl-[acyl-carrier-protein] dehydratase: fabZ, LA55_1801.
24. trans-Tetradec-2-enoyl-[acp] <=> Tetradecanoyl-[acp]. Tetradecanoyl-[acp] + NAD+ <=> trans-Tetradec-2-enoyl-[acp] + NADH + H+ (R04966, EC 1.3.1.9). Catalysed by enoyl-[acyl-carrier protein] reductase I: fabI. Alternatively: Tetradecanoyl-[acp] + NADP+ <=> trans-Tetradec-2-enoyl-[acp] + NADPH + H+ (R04967, EC 1.3.1.10). Catalysed by enoyl-[acyl-carrier protein] reductase I: fabI.
25. Tetradecanoyl-[acp] + Malonyl-[acyl-carrier protein] <=> 3-Oxohexadecanoyl-[acp]. Tetradecanoyl-[acp] + Malonyl-[acyl-carrier protein] <=> 3-Oxohexadecanoyl-[acp] + CO2 + Acyl-carrier protein (R04968, EC 2.3.1.179, 2.3.1.41). Catalysed by 3-oxoacyl-[acyl-carrier-protein] synthase I: LA55_1794; 3-oxoacyl-[acyl-carrier-protein] synthase II: fabF, LA55_1791.
26. 3-Oxohexadecanoyl-[acp] <=> (3R)-3-Hydroxypalmitoyl-[acyl-carrier protein]. (3R)-3-Hydroxypalmitoyl-[acyl-carrier protein] + NADP+ <=> 3-Oxohexadecanoyl-[acp] + NADPH + H+ (R04543, EC 1.1.1.100). Catalysed by 3-oxoacyl-[acyl-carrier protein] reductase: fabG, LA55_1792.
27. (3R)-3-Hydroxypalmitoyl-[acyl-carrier protein] <=> trans-Hexadec-2-enoyl-[acp]. (3R)-3-Hydroxypalmitoyl-[acyl-carrier protein] <=> trans-Hexadec-2-enoyl-[acp] + H2O (R04544, EC 4.2.1.59). Catalysed by 3-hydroxyacyl-[acyl-carrier-protein] dehydratase: fabZ, LA55_1801.
28. trans-Hexadec-2-enoyl-[acp] <=> Hexadecanoyl-[acp]. Hexadecanoyl-[acp] + NAD+ <=> trans-Hexadec-2-enoyl-[acp] + NADH + H+ (R04969, EC 1.3.1.9). Catalysed by enoyl-[acyl-carrier protein] reductase I: fabI. Alternatively: Hexadecanoyl-[acp] + NADP+ <=> trans-Hexadec-2-enoyl-[acp] + NADPH + H+ (R04970, EC 1.3.1.10). Catalysed by enoyl-[acyl-carrier protein] reductase I: fabI.

## Reaction sequence 2
1. 5-Phospho-alpha-D-ribose 1-diphosphate + L-Glutamine <=> 5-Phosphoribosylamine. 5-Phosphoribosylamine + Diphosphate + L-Glutamate <=> L-Glutamine + 5-Phospho-alpha-D-ribose 1-diphosphate + H2O (R01072, EC 2.4.2.14). Catalysed by amidophosphoribosyltransferase: purF (LA55_1993).
2. 5-Phosphoribosylamine <=> 5'-Phosphoribosylglycinamide. ATP + 5-Phosphoribosylamine + Glycine <=> ADP + Orthophosphate + 5'-Phosphoribosylglycinamide (R04144, EC 6.3.4.13). Catalysed by fusion protein PurCD: purD (LA55_414).
3. 5'-Phosphoribosylglycinamide <=> 5'-Phosphoribosyl-N-formylglycinamide. 10-Formyltetrahydrofolate + 5'-Phosphoribosylglycinamide <=> Tetrahydrofolate + 5'-Phosphoribosyl-N-formylglycinamide (R04325, EC 2.1.2.2). Catalysed by phosphoribosylglycinamide formyltransferase 1: purN (LA55_415). Alternatively: Formate + ATP + 5'-Phosphoribosylglycinamide <=> ADP + Orthophosphate + 5'-Phosphoribosyl-N-formylglycinamide (R06974, EC 6.3.1.21). Catalysed by phosphoribosylglycinamide formyltransferase 2: purT (LA55_2044).
4. 5'-Phosphoribosyl-N-formylglycinamide <=> 2-(Formamido)-N1-(5'-phosphoribosyl)acetamidine. ATP + 5'-Phosphoribosyl-N-formylglycinamide + L-Glutamine + H2O <=> ADP + Orthophosphate + 2-(Formamido)-N1-(5'-phosphoribosyl)acetamidine + L-Glutamate (R04463, EC 6.3.5.3). Catalysed by phosphoribosylformylglycinamidine synthase: purL (LA55_1992).
5. 2-(Formamido)-N1-(5'-phosphoribosyl)acetamidine <=> Aminoimidazole ribotide. ATP + 2-(Formamido)-N1-(5'-phosphoribosyl)acetamidine <=> ADP + Orthophosphate + Aminoimidazole ribotide (R04208, EC 6.3.3.1). Catalysed by phosphoribosylformylglycinamidine cyclo-ligase: purM (LA55_413).
6. Aminoimidazole ribotide <=> 5-Carboxyamino-1-(5-phospho-D-ribosyl)imidazole. ATP + Aminoimidazole ribotide + HCO3- <=> ADP + Orthophosphate + 5-Carboxyamino-1-(5-phospho-D-ribosyl)imidazole (R07404, EC 6.3.4.18). Catalysed by 5-(carboxyamino)imidazole ribonucleotide synthase: purK (LA55_417).
7. 5-Carboxyamino-1-(5-phospho-D-ribosyl)imidazole <=> 1-(5-Phospho-D-ribosyl)-5-amino-4-imidazolecarboxylate (R07405, EC 5.4.99.18). Catalysed by 5-(carboxyamino)imidazole ribonucleotide mutase: purE (LA55_416).
8. 1-(5-Phospho-D-ribosyl)-5-amino-4-imidazolecarboxylate <=> 1-(5'-Phosphoribosyl)-5-amino-4-(N-succinocarboxamide)-imidazole. ATP + 1-(5-Phospho-D-ribosyl)-5-amino-4-imidazolecarboxylate + L-Aspartate <=> ADP + Orthophosphate + 1-(5'-Phosphoribosyl)-5-amino-4-(N-succinocarboxamide)-imidazole (R04591, EC 6.3.2.6). Catalysed by fusion protein PurCD: purD.
9. 1-(5'-Phosphoribosyl)-5-amino-4-(N-succinocarboxamide)-imidazole <=> 1-(5'-Phosphoribosyl)-5-amino-4-imidazolecarboxamide. 1-(5'-Phosphoribosyl)-5-amino-4-(N-succinocarboxamide)-imidazole <=> Fumarate + 1-(5'-Phosphoribosyl)-5-amino-4-imidazolecarboxamide (R04559, EC 4.3.2.2). Catalysed by adenylosuccinate lyase: purB (LA55_1987).
10. 1-(5'-Phosphoribosyl)-5-amino-4-imidazolecarboxamide <=> 1-(5'-Phosphoribosyl)-5-formamido-4-imidazolecarboxamide. 10-Formyltetrahydrofolate + 1-(5'-Phosphoribosyl)-5-amino-4-imidazolecarboxamide <=> Tetrahydrofolate + 1-(5'-Phosphoribosyl)-5-formamido-4-imidazolecarboxamide (R04560, EC 2.1.2.3). Catalysed by phosphoribosylaminoimidazolecarboxamide formyltransferase / IMP cyclohydrolase: purH (LA55_152).
11. 1-(5'-Phosphoribosyl)-5-formamido-4-imidazolecarboxamide <=> IMP. IMP + H2O <=> 1-(5'-Phosphoribosyl)-5-formamido-4-imidazolecarboxamide (R01127, EC 3.5.4.10). Catalysed by phosphoribosylaminoimidazolecarboxamide formyltransferase / IMP cyclohydrolase: purH.

## Reaction sequence 3
1. Acetyl-CoA + Oxaloacetate <=> Citrate. Citrate + CoA <=> Acetyl-CoA + H2O + Oxaloacetate (R00351, EC 2.3.3.1). Catalysed by citrate synthase: gltA (LA55_1913).
2. Citrate <=> Isocitrate. Citrate <=> cis-Aconitate + H2O (R01325, EC 4.2.1.3). Catalysed by aconitate hydratase: acnA (LA55_1895). Then: Isocitrate <=> cis-Aconitate + H2O (R01900, EC 4.2.1.3). Catalysed by aconitate hydratase: acnA. Alternatively: Citrate <=> Isocitrate (R01324, EC 4.2.1.3). Catalysed by aconitate hydratase: acnA.
3. Isocitrate <=> 2-Oxoglutarate. Isocitrate + NADP+ <=> Oxalosuccinate + NADPH + H+ (R01899, EC 1.1.1.42). Catalysed by isocitrate dehydrogenase: LA55_1669. Then: Oxalosuccinate <=> 2-Oxoglutarate + CO2 (R00268, EC 1.1.1.42). Catalysed by isocitrate dehydrogenase: LA55_1669. Alternatively: Isocitrate + NADP+ <=> 2-Oxoglutarate + CO2 + NADPH + H+ (R00267, EC 1.1.1.42). Catalysed by isocitrate dehydrogenase: LA55_1669.
4. 2-Oxoglutarate + Enzyme N6-(lipoyl)lysine => [Dihydrolipoyllysine-residue succinyltransferase] S-succinyldihydrolipoyllysine. 2-Oxoglutarate + Thiamin diphosphate <=> 3-Carboxy-1-hydroxypropyl-ThPP + CO2 (R00621, EC 1.2.4.2). Catalysed by 2-oxoglutarate dehydrogenase E1 component: sucA (LA55_1908). Then: 3-Carboxy-1-hydroxypropyl-ThPP + Enzyme N6-(lipoyl)lysine <=> [Dihydrolipoyllysine-residue succinyltransferase] S-succinyldihydrolipoyllysine + Thiamin diphosphate (R03316, EC 1.2.4.2). Catalysed by 2-oxoglutarate dehydrogenase E1 component: sucA. Alternatively: 2-Oxoglutarate + Enzyme N6-(lipoyl)lysine <=> [Dihydrolipoyllysine-residue succinyltransferase] S-succinyldihydrolipoyllysine + CO2 (R01700, EC 1.2.4.2). Catalysed by 2-oxoglutarate dehydrogenase E1 component: sucA.
5. [Dihydrolipoyllysine-residue succinyltransferase] S-succinyldihydrolipoyllysine => Succinyl-CoA + Enzyme N6-(dihydrolipoyl)lysine. Succinyl-CoA + Enzyme N6-(dihydrolipoyl)lysine <=> CoA + [Dihydrolipoyllysine-residue succinyltransferase] S-succinyldihydrolipoyllysine (R02570, EC 2.3.1.61). Catalysed by 2-oxoglutarate dehydrogenase E2 component (dihydrolipoamide succinyltransferase): sucB (LA55_1907).
6. Enzyme N6-(dihydrolipoyl)lysine <=> Enzyme N6-(lipoyl)lysine. Enzyme N6-(dihydrolipoyl)lysine + NAD+ <=> Enzyme N6-(lipoyl)lysine + NADH + H+ (R07618, EC 1.8.1.4). Catalysed by dihydrolipoyl dehydrogenase: lpdA (LA55_1723).
7. Succinyl-CoA <=> Succinate. ATP + Succinate + CoA <=> ADP + Orthophosphate + Succinyl-CoA (R00405, EC 6.2.1.5). Catalysed by succinyl-CoA synthetase alpha subunit: sucD (LA55_602); succinyl-CoA synthetase beta subunit: sucC (LA55_603).
8. Succinate <=> Fumarate. Quinone + Succinate <=> Hydroquinone + Fumarate (R02164, EC 1.3.5.1). Catalysed by succinate dehydrogenase flavoprotein subunit: sdhA (LA55_1910); succinate dehydrogenase iron-sulfur subunit: LA55_1909; succinate dehydrogenase cytochrome b subunit: sdhC (LA55_1912); succinate dehydrogenase membrane anchor subunit: sdhD (LA55_1911).
9. Fumarate <=> (S)-Malate. (S)-Malate <=> Fumarate + H2O (R01082, EC 4.2.1.2). Catalysed by fumarate hydratase, class I: LA55_342; fumarate hydratase, class II: fumC (LA55_201).
10. (S)-Malate <=> Oxaloacetate. (S)-Malate + NAD+ <=> Oxaloacetate + NADH + H+ (R00342, EC 1.1.1.37). Catalysed by malate dehydrogenase: mdh (LA55_1166).

## Reaction sequence 4
1. Pyruvate <=> (S)-2-Acetolactate. (S)-2-Acetolactate + CO2 <=> 2 Pyruvate (R00226, EC 2.2.1.6). Catalysed by acetolactate synthase I/II/III large subunit: LA55_1528, ilvB (LA55_779); acetolactate synthase I/III small subunit: LA55_780.
2. (S)-2-Acetolactate <=> 3-Hydroxy-3-methyl-2-oxobutanoic acid (R05071, EC 1.1.1.86). Catalysed by ketol-acid reductoisomerase: ilvC (LA55_781).
3. 3-Hydroxy-3-methyl-2-oxobutanoic acid => (R)-2,3-Dihydroxy-3-methylbutanoate. (R)-2,3-Dihydroxy-3-methylbutanoate + NADP+ <=> 3-Hydroxy-3-methyl-2-oxobutanoic acid + NADPH + H+ (R04440, EC 1.1.1.86). Catalysed by ketol-acid reductoisomerase: ilvC.
* Alternative to steps 2-3: (S)-2-Acetolactate => (R)-2,3-Dihydroxy-3-methylbutanoate. (R)-2,3-Dihydroxy-3-methylbutanoate + NADP+ <=> (S)-2-Acetolactate + NADPH + H+ (R04439, EC 1.1.1.86). Catalysed by ketol-acid reductoisomerase: ilvC.
4. (R)-2,3-Dihydroxy-3-methylbutanoate <=> 3-Methyl-2-oxobutanoic acid. (R)-2,3-Dihydroxy-3-methylbutanoate <=> 3-Methyl-2-oxobutanoic acid + H2O (R04441, EC 4.2.1.9). Catalysed by dihydroxy-acid dehydratase: ilvD (LA55_778).
5. 3-Methyl-2-oxobutanoic acid <=> L-Valine. L-Valine + 2-Oxoglutarate <=> 3-Methyl-2-oxobutanoic acid + L-Glutamate (R01214, EC 2.6.1.42). Catalysed by branched-chain amino acid aminotransferase: ilvE (LA55_36).
6. New starting compound: 2-Oxobutanoate <=> (S)-2-Aceto-2-hydroxybutanoate. Pyruvate + 2-Oxobutanoate <=> (S)-2-Aceto-2-hydroxybutanoate + CO2 (R08648, EC 2.2.1.6). Catalysed by acetolactate synthase I/II/III large subunit: LA55_1528, ilvB; acetolactate synthase I/III small subunit: LA55_780.
7. (S)-2-Aceto-2-hydroxybutanoate <=> (R)-3-Hydroxy-3-methyl-2-oxopentanoate (R05069, EC 1.1.1.86). Catalysed by ketol-acid reductoisomerase: ilvC.
8. (R)-3-Hydroxy-3-methyl-2-oxopentanoate => (R)-2,3-Dihydroxy-3-methylpentanoate. (R)-2,3-Dihydroxy-3-methylpentanoate + NADP+ <=> (R)-3-Hydroxy-3-methyl-2-oxopentanoate + NADPH + H+ (R05068, EC 1.1.1.86). Catalysed by ketol-acid reductoisomerase: ilvC.
9. (R)-2,3-Dihydroxy-3-methylpentanoate <=> (S)-3-Methyl-2-oxopentanoic acid. (R)-2,3-Dihydroxy-3-methylpentanoate <=> (S)-3-Methyl-2-oxopentanoic acid + H2O (R05070, EC 4.2.1.9). Catalysed by dihydroxy-acid dehydratase: ilvD.
10. (S)-3-Methyl-2-oxopentanoic acid <=> L-Isoleucine. L-Isoleucine + 2-Oxoglutarate <=> (S)-3-Methyl-2-oxopentanoic acid + L-Glutamate (R02199, EC 2.6.1.42). Catalysed by branched-chain amino acid aminotransferase: ilvE.

## Reaction sequence 5
1. 5-Phospho-alpha-D-ribose 1-diphosphate <=> 1-(5-Phospho-D-ribosyl)-ATP. 1-(5-Phospho-D-ribosyl)-ATP + Diphosphate <=> ATP + 5-Phospho-alpha-D-ribose 1-diphosphate (R01071, EC 2.4.2.17). Catalysed by ATP phosphoribosyltransferase: hisG (LA55_1304).
2. 1-(5-Phospho-D-ribosyl)-ATP <=> Phosphoribosyl-AMP. 1-(5-Phospho-D-ribosyl)-ATP + H2O <=> Phosphoribosyl-AMP + Diphosphate (R04035, EC 3.6.1.31). Catalysed by phosphoribosyl-AMP cyclohydrolase / phosphoribosyl-ATP pyrophosphohydrolase: hisE (LA55_1297).
3. Phosphoribosyl-AMP <=> 5-(5-Phospho-D-ribosylaminoformimino)-1-(5-phosphoribosyl)-imidazole-4-carboxamide. Phosphoribosyl-AMP + H2O <=> 5-(5-Phospho-D-ribosylaminoformimino)-1-(5-phosphoribosyl)-imidazole-4-carboxamide (R04037, EC 3.5.4.19). Catalysed by phosphoribosyl-AMP cyclohydrolase / phosphoribosyl-ATP pyrophosphohydrolase: hisE.
4. 5-(5-Phospho-D-ribosylaminoformimino)-1-(5-phosphoribosyl)-imidazole-4-carboxamide <=> N-(5'-Phospho-D-1'-ribulosylformimino)-5-amino-1-(5''-phospho-D-ribosyl)-4-imidazolecarboxamide (R04640, EC 5.3.1.16). Catalysed by phosphoribosylformimino-5-aminoimidazole carboxamide ribotide isomerase: hisA (LA55_1299).
5. N-(5'-Phospho-D-1'-ribulosylformimino)-5-amino-1-(5''-phospho-D-ribosyl)-4-imidazolecarboxamide <=> D-erythro-1-(Imidazol-4-yl)glycerol 3-phosphate. N-(5'-Phospho-D-1'-ribulosylformimino)-5-amino-1-(5''-phospho-D-ribosyl)-4-imidazolecarboxamide + L-Glutamine <=> D-erythro-1-(Imidazol-4-yl)glycerol 3-phosphate + 1-(5'-Phosphoribosyl)-5-amino-4-imidazolecarboxamide + L-Glutamate (R04558, EC 4.3.2.10). Catalysed by imidazole glycerol-phosphate synthase subunit HisF: hisF (LA55_1298); imidazole glycerol-phosphate synthase subunit HisH: hisH (LA55_1300).
6. D-erythro-1-(Imidazol-4-yl)glycerol 3-phosphate <=> 3-(Imidazol-4-yl)-2-oxopropyl phosphate. D-erythro-1-(Imidazol-4-yl)glycerol 3-phosphate <=> 3-(Imidazol-4-yl)-2-oxopropyl phosphate + H2O (R03457, EC 4.2.1.19). Catalysed by imidazoleglycerol-phosphate dehydratase / histidinol-phosphatase: hisB (LA55_1301).
7. 3-(Imidazol-4-yl)-2-oxopropyl phosphate <=> L-Histidinol phosphate. L-Histidinol phosphate + 2-Oxoglutarate <=> 3-(Imidazol-4-yl)-2-oxopropyl phosphate + L-Glutamate (R03243, EC 2.6.1.9). Catalysed by histidinol-phosphate aminotransferase: hisC (LA55_1302).
8. L-Histidinol phosphate <=> L-Histidinol. L-Histidinol phosphate + H2O <=> L-Histidinol + Orthophosphate (R03013, EC 3.1.3.15). Catalysed by imidazoleglycerol-phosphate dehydratase / histidinol-phosphatase: hisB.
9. L-Histidinol <=> L-Histidinal. L-Histidinol + NAD+ <=> L-Histidinal + NADH + H+ (R03012, EC 1.1.1.23). Catalysed by histidinol dehydrogenase: hisD (LA55_1303).
10. L-Histidinal <=> L-Histidine. L-Histidinal + H2O + NAD+ <=> L-Histidine + NADH + H+ (R01163, EC 1.1.1.23). Catalysed by histidinol dehydrogenase: hisD.

## Reaction sequence 6
1. Malonyl-[acyl-carrier protein] <=> Malonyl-[acp] methyl ester. S-Adenosyl-L-methionine + Malonyl-[acyl-carrier protein] <=> S-Adenosyl-L-homocysteine + Malonyl-[acp] methyl ester (R09543, EC 2.1.1.197). Catalysed by malonyl-CoA O-methyltransferase: LA55_445, LA55_981.
2. Malonyl-[acp] methyl ester <=> 3-Ketoglutaryl-[acp] methyl ester. Malonyl-[acp] methyl ester + Malonyl-[acyl-carrier protein] <=> 3-Ketoglutaryl-[acp] methyl ester + CO2 + Acyl-carrier protein (R10115, EC 2.3.1.179, 2.3.1.41). Catalysed by 3-oxoacyl-[acyl-carrier-protein] synthase I: LA55_1794; 3-oxoacyl-[acyl-carrier-protein] synthase II: fabF, LA55_1791.
3. 3-Ketoglutaryl-[acp] methyl ester <=> 3-Hydroxyglutaryl-[acp] methyl ester. 3-Ketoglutaryl-[acp] methyl ester + NADPH + H+ <=> 3-Hydroxyglutaryl-[acp] methyl ester + NADP+ (R10116, EC 1.1.1.100). Catalysed by 3-oxoacyl-[acyl-carrier protein] reductase: fabG, LA55_1792.
4. 3-Hydroxyglutaryl-[acp] methyl ester <=> Enoylglutaryl-[acp] methyl ester. 3-Hydroxyglutaryl-[acp] methyl ester <=> Enoylglutaryl-[acp] methyl ester + H2O (R10117, EC 4.2.1.59). Catalysed by 3-hydroxyacyl-[acyl-carrier-protein] dehydratase: fabZ, LA55_1801.
5. Enoylglutaryl-[acp] methyl ester <=> Glutaryl-[acp] methyl ester. Enoylglutaryl-[acp] methyl ester + NADPH + H+ <=> Glutaryl-[acp] methyl ester + NADP+ (R10118, EC 1.3.1.10). Catalysed by enoyl-[acyl-carrier protein] reductase I: fabI.
6. Glutaryl-[acp] methyl ester <=> 3-Ketopimeloyl-[acp] methyl ester. Glutaryl-[acp] methyl ester + Malonyl-[acyl-carrier protein] <=> 3-Ketopimeloyl-[acp] methyl ester + CO2 + Acyl-carrier protein (R10119, EC 2.3.1.179, 2.3.1.41). Catalysed by 3-oxoacyl-[acyl-carrier-protein] synthase I: LA55_1794; 3-oxoacyl-[acyl-carrier-protein] synthase II: fabF, LA55_1791.
7. 3-Ketopimeloyl-[acp] methyl ester <=> 3-Hydroxypimeloyl-[acp] methyl ester. 3-Ketopimeloyl-[acp] methyl ester + NADPH + H+ <=> 3-Hydroxypimeloyl-[acp] methyl ester + NADP+ (R10120, EC 1.1.1.100). Catalysed by 3-oxoacyl-[acyl-carrier protein] reductase: fabG, LA55_1792.
8. 3-Hydroxypimeloyl-[acp] methyl ester <=> Enoylpimeloyl-[acp] methyl ester. 3-Hydroxypimeloyl-[acp] methyl ester <=> Enoylpimeloyl-[acp] methyl ester + H2O (R10121, EC 4.2.1.59). Catalysed by 3-hydroxyacyl-[acyl-carrier-protein] dehydratase: fabZ, LA55_1801.
9. Enoylpimeloyl-[acp] methyl ester <=> Pimeloyl-[acyl-carrier protein] methyl ester. Enoylpimeloyl-[acp] methyl ester + NADPH + H+ <=> Pimeloyl-[acyl-carrier protein] methyl ester + NADP+ (R10122, EC 1.3.1.10). Catalysed by enoyl-[acyl-carrier protein] reductase I: fabI.
10. Pimeloyl-[acyl-carrier protein] methyl ester <=> Pimeloyl-[acyl-carrier protein]. Pimeloyl-[acyl-carrier protein] methyl ester + H2O <=> Pimeloyl-[acyl-carrier protein] + Methanol (R09725, EC 3.1.1.85). Catalysed by pimeloyl-[acyl-carrier protein] methyl ester esterase: LA55_986.

## Reaction sequence 7
1. ADP <=> dADP. dADP + Thioredoxin disulfide + H2O <=> Thioredoxin + ADP (R02017, EC 1.17.4.1). Catalysed by ribonucleoside-diphosphate reductase alpha chain: LA55_1167; ribonucleoside-diphosphate reductase beta chain: LA55_1169.
2. dADP <=> dATP. ATP + dADP <=> ADP + dATP (R01137, EC 2.7.4.6). Catalysed by nucleoside-diphosphate kinase: LA55_258.
3. New starting compound: GDP <=> dGDP. dGDP + Thioredoxin disulfide + H2O <=> GDP + Thioredoxin (R02019, EC 1.17.4.1). Catalysed by ribonucleoside-diphosphate reductase alpha chain: LA55_1167; ribonucleoside-diphosphate reductase beta chain: LA55_1169.
4. dGDP <=> dGTP. ATP + dGDP <=> ADP + dGTP (R01857, EC 2.7.4.6). Catalysed by nucleoside-diphosphate kinase: LA55_258.
5. New starting compound: CDP <=> dCDP. dCDP + Thioredoxin disulfide + H2O <=> Thioredoxin + CDP (R02024, EC 1.17.4.1). Catalysed by ribonucleoside-diphosphate reductase alpha chain: LA55_1167; ribonucleoside-diphosphate reductase beta chain: LA55_1169.
6. dCDP <=> dCTP. ATP + dCDP <=> ADP + dCTP (R02326, EC 2.7.4.6). Catalysed by nucleoside-diphosphate kinase: LA55_258.
7. New starting compound: UDP <=> dUDP. dUDP + Thioredoxin disulfide + H2O <=> Thioredoxin + UDP (R02018, EC 1.17.4.1). Catalysed by ribonucleoside-diphosphate reductase alpha chain: LA55_1167; ribonucleoside-diphosphate reductase beta chain: LA55_1169.
8. dUDP <=> dUTP. ATP + dUDP <=> ADP + dUTP (R02331, EC 2.7.4.6). Catalysed by nucleoside-diphosphate kinase: LA55_258.

## Reaction sequence 8
1. Oxaloacetate <=> Phosphoenolpyruvate. ATP + Oxaloacetate <=> ADP + Phosphoenolpyruvate + CO2 (R00341, EC 4.1.1.49). Catalysed by phosphoenolpyruvate carboxykinase (ATP): LA55_544.
2. Phosphoenolpyruvate <=> 2-Phospho-D-glycerate. 2-Phospho-D-glycerate <=> Phosphoenolpyruvate + H2O (R00658, EC 4.2.1.11). Catalysed by enolase 1/2/3: eno (LA55_1185), eno (LA55_632).
3. 2-Phospho-D-glycerate <=> 3-Phospho-D-glycerate (R01518, EC 5.4.2.12). Catalysed by 2,3-bisphosphoglycerate-independent phosphoglycerate mutase: gpmI (LA55_673).
4. 3-Phospho-D-glycerate <=> 3-Phospho-D-glyceroyl phosphate. ATP + 3-Phospho-D-glycerate <=> ADP + 3-Phospho-D-glyceroyl phosphate (R01512, EC 2.7.2.3). Catalysed by phosphoglycerate kinase: LA55_1500.
5. 3-Phospho-D-glyceroyl phosphate <=> D-Glyceraldehyde 3-phosphate. D-Glyceraldehyde 3-phosphate + Orthophosphate + NAD+ <=> 3-Phospho-D-glyceroyl phosphate + NADH + H+ (R01061, EC 1.2.1.12). Catalysed by glyceraldehyde 3-phosphate dehydrogenase (phosphorylating): gap (LA55_1501).
6. D-Glyceraldehyde 3-phosphate <=> Glycerone phosphate (R01015, EC 5.3.1.1). Catalysed by triosephosphate isomerase (TIM): tpiA (LA55_1904).
7. Glycerone phosphate + D-Glyceraldehyde 3-phosphate <=> D-Fructose 1,6-bisphosphate. D-Fructose 1,6-bisphosphate <=> Glycerone phosphate + D-Glyceraldehyde 3-phosphate (R01068, EC 4.1.2.13). Catalysed by fructose-bisphosphate aldolase, class II: fba (LA55_1498).
8. D-Fructose 1,6-bisphosphate <=> D-Fructose 6-phosphate. D-Fructose 1,6-bisphosphate + H2O <=> D-Fructose 6-phosphate + Orthophosphate (R00762, EC 3.1.3.11). Catalysed by fructose-1,6-bisphosphatase II: glpX (LA55_304).

## Reaction sequence 9
1. Phosphoenolpyruvate + D-Erythrose 4-phosphate <=> 2-Dehydro-3-deoxy-D-arabino-heptonate 7-phosphate. Phosphoenolpyruvate + D-Erythrose 4-phosphate + H2O <=> 2-Dehydro-3-deoxy-D-arabino-heptonate 7-phosphate + Orthophosphate (R01826, EC 2.5.1.54). Catalysed by 3-deoxy-7-phosphoheptulonate synthase: LA55_1015.
2. 2-Dehydro-3-deoxy-D-arabino-heptonate 7-phosphate <=> 3-Dehydroquinate. 2-Dehydro-3-deoxy-D-arabino-heptonate 7-phosphate <=> 3-Dehydroquinate + Orthophosphate (R03083, EC 4.2.3.4). Catalysed by 3-dehydroquinate synthase: aroB (LA55_1194).
3. 3-Dehydroquinate <=> 3-Dehydroshikimate. 3-Dehydroquinate <=> 3-Dehydroshikimate + H2O (R03084, EC 4.2.1.10). Catalysed by 3-dehydroquinate dehydratase II: aroQ (LA55_570).
4. 3-Dehydroshikimate <=> Shikimate. Shikimate + NADP+ <=> 3-Dehydroshikimate + NADPH + H+ (R02413, EC 1.1.1.25). Catalysed by shikimate dehydrogenase: aroE (LA55_48).
5. Shikimate <=> Shikimate 3-phosphate. ATP + Shikimate <=> ADP + Shikimate 3-phosphate (R02412, EC 2.7.1.71). Catalysed by shikimate kinase: aroK (LA55_1195).
6. Shikimate 3-phosphate <=> 5-O-(1-Carboxyvinyl)-3-phosphoshikimate. Phosphoenolpyruvate + Shikimate 3-phosphate <=> Orthophosphate + 5-O-(1-Carboxyvinyl)-3-phosphoshikimate (R03460, EC 2.5.1.19). Catalysed by 3-phosphoshikimate 1-carboxyvinyltransferase: aroA (LA55_749).
7. 5-O-(1-Carboxyvinyl)-3-phosphoshikimate <=> Chorismate. 5-O-(1-Carboxyvinyl)-3-phosphoshikimate <=> Chorismate + Orthophosphate (R01714, EC 4.2.3.5). Catalysed by chorismate synthase: aroC (LA55_397).

## Reaction sequence 10
1. D-Fructose 6-phosphate <=> D-Glucosamine 6-phosphate. L-Glutamine + D-Fructose 6-phosphate <=> L-Glutamate + D-Glucosamine 6-phosphate (R00768, EC 2.6.1.16). Catalysed by glutamine---fructose-6-phosphate transaminase (isomerizing): LA55_1277, glmS (LA55_477).
2. D-Glucosamine 6-phosphate <=> alpha-D-Glucosamine 1-phosphate. alpha-D-Glucosamine 1-phosphate <=> D-Glucosamine 6-phosphate (R02060, EC 5.4.2.10). Catalysed by phosphoglucosamine mutase: glmM (LA55_1905).
3. alpha-D-Glucosamine 1-phosphate <=> N-Acetyl-alpha-D-glucosamine 1-phosphate. Acetyl-CoA + alpha-D-Glucosamine 1-phosphate <=> CoA + N-Acetyl-alpha-D-glucosamine 1-phosphate (R05332, EC 2.3.1.157). Catalysed by bifunctional UDP-N-acetylglucosamine pyrophosphorylase / glucosamine-1-phosphate N-acetyltransferase: glmU (LA55_476).
4. N-Acetyl-alpha-D-glucosamine 1-phosphate <=> UDP-N-acetyl-alpha-D-glucosamine. UTP + N-Acetyl-alpha-D-glucosamine 1-phosphate <=> Diphosphate + UDP-N-acetyl-alpha-D-glucosamine (R00416, EC 2.7.7.23). Catalysed by bifunctional UDP-N-acetylglucosamine pyrophosphorylase / glucosamine-1-phosphate N-acetyltransferase: glmU.
5. UDP-N-acetyl-alpha-D-glucosamine <=> UDP-N-acetyl-3-(1-carboxyvinyl)-D-glucosamine. Phosphoenolpyruvate + UDP-N-acetyl-alpha-D-glucosamine <=> UDP-N-acetyl-3-(1-carboxyvinyl)-D-glucosamine + Orthophosphate (R00660, EC 2.5.1.7). Catalysed by UDP-N-acetylglucosamine 1-carboxyvinyltransferase: LA55_442.
6. UDP-N-acetyl-3-(1-carboxyvinyl)-D-glucosamine <=> UDP-N-acetylmuramate. UDP-N-acetylmuramate + NAD+ <=> UDP-N-acetyl-3-(1-carboxyvinyl)-D-glucosamine + NADH + H+ (R03191, EC 1.3.1.98). Catalysed by UDP-N-acetylmuramate dehydrogenase: murB (LA55_443). Alternatively: UDP-N-acetylmuramate + NADP+ <=> UDP-N-acetyl-3-(1-carboxyvinyl)-D-glucosamine + NADPH + H+ (R03192, EC 1.3.1.98). Catalysed by UDP-N-acetylmuramate dehydrogenase: murB.

## Reaction sequence 11
1. Chorismate <=> Anthranilate. Chorismate + Ammonia <=> Anthranilate + Pyruvate + H2O (R00985, EC 4.1.3.27). Catalysed by anthranilate synthase component I: trpE (LA55_2091); anthranilate synthase component II: LA55_2090, LA55_991. Alternatively: Chorismate + L-Glutamine <=> Anthranilate + Pyruvate + L-Glutamate (R00986, EC 4.1.3.27). Catalysed by anthranilate synthase component I: trpE; anthranilate synthase component II: LA55_2090, LA55_991.

This pathway is Metabolic pathways - Francisella philomiragia GA01-2794.
KEGG pathway fpz01100
Class: Pathway map
